One subsystem of 1316414.3 (emmamglass/PATHGENN), a genome-scale metabolic model of Enterococcus sp. HSIEG1: 8 reactions and 8 genes.
The model file names no subsystems; reactions are grouped by the subsystem or pathway that their identifiers have in BiGG, VMH, KEGG or MetaCyc, so a group may be only a fragment of its pathway.
Identifiers like ecas:ECBG_01386 are KEGG genes, often of other species, which seem to stand in for this genome's matching genes.

1. 2.7.1.35 (Plastidal), EC 2.7.1.-
   Pyridoxol + ATP <=> Pyridoxine phosphate + ADP + H+  (cytosol)
   Genes: ecas:ECBG_01386 or ega:AL523_09480

2. 2.7.1.35 (Plastidal)
   PM + ATP <=> Pyridoxamine phosphate + ADP + H+  (cytosol)
   Genes: ecas:ECBG_01386 or ega:AL523_09480

3. PYRIDOXINE-4-DEHYDROGENASE-RXN, EC 1.1.1.65
   NADP + Pyridoxol <=> NADPH + H+ + Pyridoxal  (cytosol)
   Genes: rle:RL3415 or rru:Rru_A1059 or chih:GWR21_15345

4. Rxnbwi-11.D, EC 2.7.1.35
   Pyridoxal + ATP <=> Pyridoxal phosphate + ADP + H+  (cytosol)
   Genes: ecas:ECBG_01386 or ega:AL523_09480

5. O-Phospho-4-hydroxy-L-threonine phospho-lyase (adding water), EC 4.2.3.1
   4-(Phosphonooxy)-threonine + H2O => 4-Hydroxy-L-threonine + Phosphate  (cytosol)
   Genes: ess:ATZ33_05430

6. NAD-dependent threonine 4-phosphate dehydrogenase, EC 1.1.1.262
   NAD + 4-(Phosphonooxy)-threonine <=> 2-Amino-3-oxo-4-phosphonooxybutyrate + NADH + H+  (cytosol)
   Genes: rhj:HZY79_12550

7. rxn05116
   H+ + 2-Amino-3-oxo-4-phosphonooxybutyrate => 3-Amino-2-oxopropyl phosphate + CO2  (cytosol)
   Genes: rhj:HZY79_12550

8. O-Phospho-4-hydroxy-L-threonine:2-oxoglutarate aminotransferase, EC 2.6.1.52
   4-(Phosphonooxy)-threonine + 2-Oxoglutarate <=> 2-Oxo-3-hydroxy-4-phosphobutanoate + L-Glutamate  (cytosol)
   Genes: ega:AL523_02005

Subsystem: Vitamin B6 metabolism